Lactobacillus reuteri strain 117n (Tjmoutinho/Lactobacillus): Glycerolipid metabolism
Organism: Limosilactobacillus reuteri
3 reactions and 6 genes.
The model file names no subsystems; reactions are grouped by the subsystem or pathway that their identifiers have in BiGG, VMH, KEGG or MetaCyc, so a group may be only a fragment of its pathway.

1. ATP:glycerol 3-phosphotransferase, EC 2.7.1.30
   ATP + Glycerol <-> ADP + H+ + Glycerol-3-phosphate  (cytosol)
   Genes: 1598_._328_._peg_._35

2. Glycerol:NAD+ oxidoreductase, EC 1.1.1.-, 1.1.1.1, 1.1.1.21
   NAD + Glycerol <-> NADH + H+ + D-Glyceraldehyde  (cytosol)
   Genes: 1598_._328_._peg_._1311 or 1598_._328_._peg_._2096 or 1598_._328_._peg_._2135 or 1598_._328_._peg_._758

3. propane-1,3-diol:NAD+ 1-oxidoreductase, EC 1.1.1.202
   NAD + 1,3-Propanediol <-> NADH + H+ + 3-Hydroxypropanal  (cytosol)
   Genes: 1598_._328_._peg_._2226 or 1598_._328_._peg_._2226

Genes: 1598_._328_._peg_._35, 1598_._328_._peg_._1311, 1598_._328_._peg_._2096, 1598_._328_._peg_._2135, 1598_._328_._peg_._758, 1598_._328_._peg_._2226